AGORA2 Helicobacter pylori Hp P 4c: Miscellaneous
Organism: Helicobacter pylori Hp P 4c
11 reactions and 19 genes.
Reactions are grouped by the subsystem they have in other AGORA2 strains.

1. Amide hydrolase (AMDH)
   Amide + Water <-> R total + Ammonium  (cytoplasm)
   Genes: AYS34_RS04745

2. cyclic 2,3-diphosphoglycerate synthase (CSDPGS)
   2,3-bisphosphonato-D-glycerate(5-) + ATP + proton <-> ADP + Cyclic 2,3-bisphospho-D-glycerate + hydrogenphosphate  (cytoplasm)
   Genes: AYS34_RS03225

3. D-Glyceraldehyde 3-phosphate phosphatase (GLYALDPP)
   L-arginine + Glyceraldehyde 3-phosphate <-> proton + L-N2-(2-Carboxyethyl)arginine + hydrogenphosphate  (cytoplasm)
   Genes: AYS34_RS04190 or WP_000346549.1

4. Carboxylic Acid Dissociation (H2CO3D), EC 4.2.1.1
   Carbon dioxide + Water <-> proton + Bicarbonate  (cytoplasm)
   Genes: AYS34_RS07060 or AYS34_RS01090 or WP_000643008.1 or WP_001897247.1 or WP_001896525.1

5. S-Adenosyl-L-Methionine:tRNA Guanine N7-Methyltransferase; (HMR_9520), EC 2.1.1.33
   tRNA-Containing-N7-Methylguanine + S-Adenosyl-L-homocysteine + proton <-> tRNA-Guanine + S-Adenosyl-L-methionine  (cytoplasm)
   Genes: WP_000278698.1 or WP_025446071.1

6. Aminoacyl-tRNA Aminoacylhydrolase (HMR_9522), EC 3.1.1.29
   N-Substituted-Aminoacyl-tRNA + Water -> N-Substituted-Amino-Acid + tRNA  (cytoplasm)
   Genes: AYS34_RS03465

7. alcohol:NAD+ oxidoreductase (OHNADOR)
   2-Hydroxymethylnaphthalene + Nicotinamide adenine dinucleotide <-> 2-Naphthaldehyde + proton + Nicotinamide adenine dinucleotide - reduced  (cytoplasm)
   Genes: AYS34_RS00700 or AYS34_RS05130

8. alcohol:NAD+ oxidoreductase (OHOR)
   1-Hydroxymethylnaphthalene + Nicotinamide adenine dinucleotide <-> 1-Naphthaldehyde + proton + Nicotinamide adenine dinucleotide - reduced  (cytoplasm)
   Genes: AYS34_RS00700 or AYS34_RS05130

9. primary_alcohol:NAD+ oxidoreductase (POHNADOR)
   Primary alcohol + Nicotinamide adenine dinucleotide <-> Aldehyde + proton + Nicotinamide adenine dinucleotide - reduced  (cytoplasm)
   Genes: AYS34_RS00700 or AYS34_RS05130

10. Peroxidase (Multiple Substrates) (PRDX), EC 1.11.1.21, 1.11.1.6, 1.11.1.7
   Hydrogen peroxide + methanol -> formaldehyde + 2 Water  (cytoplasm)
   Genes: AYS34_RS03395 or AYS34_RS05990 or WP_000247390.1 or WP_000719609.1 or WP_000961634.1

11. Secondary_alcohol:NAD+ oxidoreductase (SOHOR)
   Secondary alcohol + Nicotinamide adenine dinucleotide <-> proton + Ketone + Nicotinamide adenine dinucleotide - reduced  (cytoplasm)
   Genes: AYS34_RS00700 or AYS34_RS05130